One subsystem of AGORA2 Helicobacter pylori GAM250T, a genome-scale metabolic model of Helicobacter pylori GAM250T, version 2.01: 148 reactions and 32 genes.
Reactions are grouped by the subsystem they have in other AGORA2 strains.

reaction | equation | compartment | EC | gene rule | PMID
S-adenosylhomocysteine nucleosidase | S-Adenosyl-L-homocysteine + H2O => Adenine + S-Ribosyl-L-homocysteine | cytoplasm | 3.2.2.9 | - | -
14-methyl-hexa-decanoyl-ACP[acyl-carrier-protein] transferase | 14-methyl-hexa-decanoyl-ACP + CoA <=> acyl carrier protein + fa12coa,Anteiso-C17:0 CoA Anteisoheptadecanoyl-CoA | cytoplasm | 2.3.1.180 | WP_001950207.1 or HMPREF1412_RS04815 | -
2-methylbutanoyl-CoA[acyl-carrier-protein] transferase | 2-methylbutanoyl-CoA(4-) + acyl carrier protein <=> 2-methylbutanoyl-ACP,2-methylbutyryl-ACP + CoA | cytoplasm | 2.3.1.180 | WP_001950207.1 or HMPREF1412_RS04815 | -
12-methyl-tetra-decanoyl-ACP[acyl-carrier-protein] transferase | 12-methyl-tetra-decanoyl-ACP + CoA <=> acyl carrier protein + fa4coa,Anteiso-C15:0 CoA Anteisopentadecanoyl-CoA | cytoplasm | 2.3.1.180 | HMPREF1412_RS04815 or WP_001950207.1 | -
2-methylpropionyl-CoA[acyl-carrier-protein] transferase | acyl carrier protein + isobutyryl-CoA(4-) <=> 2-methylpropionyl-ACP,isobutyryl-ACP + CoA | cytoplasm | 2.3.1.180 | HMPREF1412_RS04815 or WP_001950207.1 | -
14-methyl-pentadecanoyl-ACP[acyl-carrier-protein] transferase | 14-methyl-pentadecanoyl-ACP + CoA <=> acyl carrier protein + fa6coa,Iso-C16:0 CoA Isohexadecanoyl-CoA | cytoplasm | 2.3.1.180 | WP_001950207.1 or HMPREF1412_RS04815 | -
15-methyl-hexa-decanoyl-ACP[acyl-carrier-protein] transferase | 15-methyl-hexa-decanoyl-ACP + CoA <=> acyl carrier protein + fa11coa, Iso-C17:0 CoA Isoheptadecanoyl-CoA | cytoplasm | 2.3.1.180 | WP_001950207.1 or HMPREF1412_RS04815 | -
13-methyl-tetra-decanoyl-ACP[acyl-carrier-protein] transferase | 13-methyl-tetra-decanoyl-ACP + CoA <=> acyl carrier protein + fa3coa,Iso-C15:0 CoA Isopentadecanoyl-CoA | cytoplasm | 2.3.1.180 | HMPREF1412_RS04815 or WP_001950207.1 | -
12-methyl-tridecanoyl-ACP[acyl-carrier-protein] transferase | 12-methyl-tridecanoyl-ACP + CoA <=> acyl carrier protein + fa1coa,Iso-C14:0 CoA Isotetradecanoyl-CoA | cytoplasm | 2.3.1.180 | HMPREF1412_RS04815 or WP_001950207.1 | -
3-methylbutanoyl-CoA[acyl-carrier-protein] transferase | acyl carrier protein + Isovaleryl-CoA <=> 3-methylbutanoyl-ACP,isovaleryl-ACP + CoA | cytoplasm | 2.3.1.180 | HMPREF1412_RS04815 or WP_001950207.1 | -
Malonyl CoAacyl carrier protein S malonyltransferase | acyl carrier protein + Malonyl-CoA => CoA + Malonyl-[acyl-carrier protein] | cytoplasm | - | WP_001950207.1 or HMPREF1412_RS04815 | -
hexadecanoyl-ACP[acyl-carrier-protein] transferase | CoA + Palmitoyl-ACP (n-C16:0ACP) <=> acyl carrier protein + Palmitoyl-CoA (n-C16:0CoA) | cytoplasm | 2.3.1.180 | WP_001950207.1 or HMPREF1412_RS04815 | -
stearyl-ACP[acyl-carrier-protein] transferase | CoA + Octadecanoyl-ACP (n-C18:0ACP) <=> acyl carrier protein + Stearoyl-CoA (n-C18:0CoA) | cytoplasm | 2.3.1.180 | WP_001950207.1 or HMPREF1412_RS04815 | -
tetradecanoyl-ACP[acyl-carrier-protein] transferase | CoA + Myristoyl-ACP (n-C14:0ACP) <=> acyl carrier protein + Tetradecanoyl-CoA (n-C14:0CoA) | cytoplasm | 2.3.1.180 | HMPREF1412_RS04815 or WP_001950207.1 | -
myristoyl-1-acylglycerol-3-phosphate O-acyltransferase | 1-tetradecanoyl-sn-glycerol 3-phosphate + Tetradecanoyl-CoA (n-C14:0CoA) => CoA + 1,2-ditetradecanoyl-sn-glycerol 3-phosphate | cytoplasm | 2.3.1.51 | HMPREF1412_RS03200 | -
CDP-diacylglycerol synthetase (n-C14:0) | CTP + H+ + 1,2-ditetradecanoyl-sn-glycerol 3-phosphate => CDP-1,2-ditetradecanoylglycerol + Diphosphate | cytoplasm | 2.7.7.41 | HMPREF1412_RS06770 or WP_001949773.1 | -
CDP-Diacylglycerol pyrophostatase (n-C14:0) | CDP-1,2-ditetradecanoylglycerol + H2O => CMP + 2 H+ + 1,2-ditetradecanoyl-sn-glycerol 3-phosphate | cytoplasm | 3.6.1.26 | HMPREF1412_RS09170 | -
Phosphatidylglycerol synthase (n-C14:0) | CDP-1,2-ditetradecanoylglycerol + Glycerol 3-phosphate => CMP + H+ + Phosphatidylglycerophosphate (ditetradecanoyl, n-C14:0) | cytoplasm | 2.7.8.5 | HMPREF1412_RS0101925 or WP_000866199.1 | -
phosphatidylglycerol phosphate phosphatase (n-C14:0) | H2O + Phosphatidylglycerophosphate (ditetradecanoyl, n-C14:0) => Phosphatidylglycerol (ditetradecanoyl, n-C14:0) + phosphate | cytoplasm | 3.1.3.27 | HMPREF1412_RS09420 or WP_001949302.1 | -
myristoyl-cardiolipin synthase | 2 Phosphatidylglycerol (ditetradecanoyl, n-C14:0) <=> cardiolipin (tetratetradecanoyl, n-C14:0) + Glycerol | cytoplasm | 2.7.8.- | HMPREF1412_RS06650 | -
palmitoyl-cardiolipin synthase | 2 Phosphatidylglycerol (dihexadecanoyl, n-C16:0) <=> cardiolipin (tetrahexadecanoyl, n-C16:0) + Glycerol | cytoplasm | 2.7.8.- | HMPREF1412_RS06650 | -
stearoyl-cardiolipin synthase | 2 Phosphatidylglycerol (dioctadecanoyl, n-C18:0) <=> cardiolipin (tetraoctadecanoyl, n-C18:0) + Glycerol | cytoplasm | 2.7.8.- | HMPREF1412_RS06650 | -
anteisopentadecanoyl-cardiolipin synthase | 2 Phosphatidylglycerol (12-methyl-tetradecanoyl, anteiso-C15) <=> cardiolipin (12-methyl-tetradecanoyl, anteiso-C15) + Glycerol | cytoplasm | 2.7.8.- | HMPREF1412_RS06650 | -
anteisoheptadecanoyl-cardiolipin synthase | 2 Phosphatidylglycerol (14-methyl-hexadecanoyl, anteiso-C17) <=> cardiolipin (14-methyl-hexadecanoyl, anteiso-C17) + Glycerol | cytoplasm | 2.7.8.- | HMPREF1412_RS06650 | -
isotetradecanoyl-cardiolipin synthase | 2 Phosphatidylglycerol (12-methyltridecanoyl, iso-C14) <=> cardiolipin (12-methyl-tridecanoyl, iso-C14) + Glycerol | cytoplasm | 2.7.8.- | HMPREF1412_RS06650 | -
isopentadecanoyl-cardiolipin synthase | 2 Phosphatidylglycerol (13-methyltetradecanoyl, iso-C15) <=> cardiolipin (13-methyl-tetradecanoyl, iso-C15) + Glycerol | cytoplasm | 2.7.8.- | HMPREF1412_RS06650 | -
isohexadecanoyl-cardiolipin synthase | 2 Phosphatidylglycerol (14-methylpentadecanoyl, iso-C16) <=> cardiolipin (14-methyl-pentadecanoyl, iso-C16) + Glycerol | cytoplasm | 2.7.8.- | HMPREF1412_RS06650 | -
isoheptadecanoyl-cardiolipin synthase | 2 Phosphatidylglycerol (15-methyl-hexadecanoyl, iso-C17) <=> cardiolipin (15-methyl-hexadecanoyl, iso-C17) + Glycerol | cytoplasm | 2.7.8.- | HMPREF1412_RS06650 | -
Phosphatidylserine syntase (n-C14:0) | CDP-1,2-ditetradecanoylglycerol + L-serine => CMP + H+ + phosphatidylserine (ditetradecanoyl, n-C14:0) | cytoplasm | 2.7.8.8 | WP_001943164.1 or HMPREF1412_RS05305 | -
Phosphatidylserine decarboxylase (n-C14:0) | H+ + phosphatidylserine (ditetradecanoyl, n-C14:0) => CO2 + phosphatidylethanolamine (ditetradecanoyl, n-C14:0) | cytoplasm | 4.1.1.65 | WP_001949460.1 | -
stearoyl-1-acylglycerol-3-phosphate O-acyltransferase | 1-octadecanoyl-sn-glycerol 3-phosphate + Stearoyl-CoA (n-C18:0CoA) => CoA + 1,2-dioctadecanoyl-sn-glycerol 3-phosphate | cytoplasm | 2.3.1.51 | HMPREF1412_RS03200 | -
CDP-diacylglycerol synthetase (n-C18:0) | CTP + H+ + 1,2-dioctadecanoyl-sn-glycerol 3-phosphate => CDP-1,2-dioctadecanoylglycerol + Diphosphate | cytoplasm | 2.7.7.41 | HMPREF1412_RS06770 or WP_001949773.1 | -
CDP-Diacylglycerol pyrophostatase (n-C18:0) | CDP-1,2-dioctadecanoylglycerol + H2O => CMP + 2 H+ + 1,2-dioctadecanoyl-sn-glycerol 3-phosphate | cytoplasm | 3.6.1.26 | HMPREF1412_RS09170 | -
Phosphatidylglycerol synthase (n-C18:0) | CDP-1,2-dioctadecanoylglycerol + Glycerol 3-phosphate => CMP + H+ + Phosphatidylglycerophosphate (dioctadecanoyl, n-C18:0) | cytoplasm | 2.7.8.5 | HMPREF1412_RS0101925 or WP_000866199.1 | -
phosphatidylglycerol phosphate phosphatase (n-C18:0) | H2O + Phosphatidylglycerophosphate (dioctadecanoyl, n-C18:0) => Phosphatidylglycerol (dioctadecanoyl, n-C18:0) + phosphate | cytoplasm | 3.1.3.27 | WP_001949302.1 or HMPREF1412_RS09420 | -
Phosphatidylserine syntase (n-C18:0) | CDP-1,2-dioctadecanoylglycerol + L-serine => CMP + H+ + phosphatidylserine (dioctadecanoyl, n-C18:0) | cytoplasm | 2.7.8.8 | HMPREF1412_RS05305 or WP_001943164.1 | -
Phosphatidylserine decarboxylase (n-C18:0) | H+ + phosphatidylserine (dioctadecanoyl, n-C18:0) => CO2 + phosphatidylethanolamine (dioctadecanoyl, n-C18:0) | cytoplasm | 4.1.1.65 | WP_001949460.1 | -
palmitoyl-1-acylglycerol-3-phosphate O-acyltransferase | 1-hexadecanoyl-sn-glycerol 3-phosphate + Palmitoyl-CoA (n-C16:0CoA) => CoA + 1,2-dihexadecanoyl-sn-glycerol 3-phosphate | cytoplasm | 2.3.1.51 | HMPREF1412_RS03200 | -
CDP-diacylglycerol synthetase (n-C16:0) | CTP + H+ + 1,2-dihexadecanoyl-sn-glycerol 3-phosphate => CDP-1,2-dihexadecanoylglycerol + Diphosphate | cytoplasm | 2.7.7.41 | WP_001949773.1 or HMPREF1412_RS06770 | -
CDP-Diacylglycerol pyrophostatase (n-C16:0) | CDP-1,2-dihexadecanoylglycerol + H2O => CMP + 2 H+ + 1,2-dihexadecanoyl-sn-glycerol 3-phosphate | cytoplasm | 3.6.1.26 | HMPREF1412_RS09170 | -
Phosphatidylglycerol synthase (n-C16:0) | CDP-1,2-dihexadecanoylglycerol + Glycerol 3-phosphate => CMP + H+ + Phosphatidylglycerophosphate (dihexadecanoyl, n-C16:0) | cytoplasm | 2.7.8.5 | HMPREF1412_RS0101925 or WP_000866199.1 | -
phosphatidylglycerol phosphate phosphatase (n-C16:0) | H2O + Phosphatidylglycerophosphate (dihexadecanoyl, n-C16:0) => Phosphatidylglycerol (dihexadecanoyl, n-C16:0) + phosphate | cytoplasm | 3.1.3.27 | HMPREF1412_RS09420 or WP_001949302.1 | -
Phosphatidylserine syntase (n-C16:0) | CDP-1,2-dihexadecanoylglycerol + L-serine => CMP + H+ + phosphatidylserine (dihexadecanoyl, n-C16:0) | cytoplasm | 2.7.8.8 | HMPREF1412_RS05305 or WP_001943164.1 | -
Phosphatidylserine decarboxylase (n-C16:0) | H+ + phosphatidylserine (dihexadecanoyl, n-C16:0) => CO2 + phosphatidylethanolamine (dihexadecanoyl, n-C16:0) | cytoplasm | 4.1.1.65 | WP_001949460.1 | -
isotetradecanoyl-1-acylglycerol-3-phosphate O-acyltransferase | 1-isotetradecanoyl-sn-glycerol 3-phosphate (12-methyl-tridecanoyl, iso-C14) + fa1coa,Iso-C14:0 CoA Isotetradecanoyl-CoA => CoA + H+ + 1,2-diisotetradecanoyl-sn-glycerol 3-phosphate (12-methyl-tridecanoyl, iso-C14) | cytoplasm | 2.3.1.51 | HMPREF1412_RS03200 | -
isotetradecanoyl-phosphatidate cytidylyltransferase | CTP + H+ + 1,2-diisotetradecanoyl-sn-glycerol 3-phosphate (12-methyl-tridecanoyl, iso-C14) => CDP-1,2-diisotetradecanoylglycerol (12-methyl-tridecanoyl, iso-C14) + Diphosphate | cytoplasm | 2.7.7.41 | HMPREF1412_RS06770 or WP_001949773.1 | -
isotetradecanoyl-CDPdiacylglycerolsn-glycerol-3-phosphate 3-phosphatidyltransferase | CDP-1,2-diisotetradecanoylglycerol (12-methyl-tridecanoyl, iso-C14) + Glycerol 3-phosphate => CMP + H+ + Phosphatidylglycerophosphate (12-methyltridecanoyl, iso-C14) | cytoplasm | 2.7.8.5 | WP_000866199.1 or HMPREF1412_RS0101925 | -
isotetradecanoyl-Phosphatidylglycerophosphate phosphohydrolase | H2O + Phosphatidylglycerophosphate (12-methyltridecanoyl, iso-C14) => Phosphatidylglycerol (12-methyltridecanoyl, iso-C14) + phosphate | cytoplasm | 3.1.3.27 | HMPREF1412_RS09420 or WP_001949302.1 | -
isotetradecanoyl-CDPdiacylglycerol-serine O-phosphatidyltransferase | CDP-1,2-diisotetradecanoylglycerol (12-methyl-tridecanoyl, iso-C14) + L-serine => CMP + H+ + Phosphatidylserine (12-methyl-tridecanoyl, iso-C14) | cytoplasm | 2.7.8.8 | WP_001943164.1 or HMPREF1412_RS05305 | -
isotetradecanoyl-phosphatidylserine decarboxylase | H+ + Phosphatidylserine (12-methyl-tridecanoyl, iso-C14) => CO2 + Phosphatidylethanolamine (12-methyl-tridecanoyl, iso-C14) | cytoplasm | 4.1.1.65 | WP_001949460.1 | -
isotetradecanoyl-glycerol-3-phosphate O-acyltransferase | Glycerol 3-phosphate + H+ + fa1coa,Iso-C14:0 CoA Isotetradecanoyl-CoA => 1-isotetradecanoyl-sn-glycerol 3-phosphate (12-methyl-tridecanoyl, iso-C14) + CoA | cytoplasm | 2.3.1.15 | WP_001877123.1 or (HMPREF1412_RS06705 and HMPREF1412_RS02725) | -
isopentadecanoyl-1-acylglycerol-3-phosphate O-acyltransferase | 1-isopentadecanoyl-sn-glycerol 3-phosphate (13-methyl-tetradecanoyl, iso-C15) + fa3coa,Iso-C15:0 CoA Isopentadecanoyl-CoA => CoA + H+ + 1,2-diisopentadecanoyl-sn-glycerol 3-phosphate (13-methyl-tetradecanoyl, iso-C15) | cytoplasm | 2.3.1.51 | HMPREF1412_RS03200 | -
isopentadecanoyl-phosphatidate cytidylyltransferase | CTP + H+ + 1,2-diisopentadecanoyl-sn-glycerol 3-phosphate (13-methyl-tetradecanoyl, iso-C15) => CDP-1,2-diisopentadecanoylglycerol (13-methyl-tetradecanoyl, iso-C15) + Diphosphate | cytoplasm | 2.7.7.41 | HMPREF1412_RS06770 or WP_001949773.1 | -
isopentadecanoyl-CDPdiacylglycerolsn-glycerol-3-phosphate 3-phosphatidyltransferase | CDP-1,2-diisopentadecanoylglycerol (13-methyl-tetradecanoyl, iso-C15) + Glycerol 3-phosphate => CMP + H+ + Phosphatidylglycerophosphate (13-methyltetradecanoyl, iso-C15) | cytoplasm | 2.7.8.5 | WP_000866199.1 or HMPREF1412_RS0101925 | -
isopentadecanoyl-Phosphatidylglycerophosphate phosphohydrolase | H2O + Phosphatidylglycerophosphate (13-methyltetradecanoyl, iso-C15) => Phosphatidylglycerol (13-methyltetradecanoyl, iso-C15) + phosphate | cytoplasm | 3.1.3.27 | WP_001949302.1 or HMPREF1412_RS09420 | -
isopentadecanoyl-CDPdiacylglycerol-serine O-phosphatidyltransferase | CDP-1,2-diisopentadecanoylglycerol (13-methyl-tetradecanoyl, iso-C15) + L-serine => CMP + H+ + Phosphatidylserine (13-methyl-tetradecanoyl, iso-C15) | cytoplasm | 2.7.8.8 | HMPREF1412_RS05305 or WP_001943164.1 | -
isopentadecanoyl-phosphatidylserine decarboxylase | H+ + Phosphatidylserine (13-methyl-tetradecanoyl, iso-C15) => CO2 + Phosphatidylethanolamine (13-methyl-tetradecanoyl, iso-C15) | cytoplasm | 4.1.1.65 | WP_001949460.1 | -
isopentadecanoyl-glycerol-3-phosphate O-acyltransferase | Glycerol 3-phosphate + H+ + fa3coa,Iso-C15:0 CoA Isopentadecanoyl-CoA => 1-isopentadecanoyl-sn-glycerol 3-phosphate (13-methyl-tetradecanoyl, iso-C15) + CoA | cytoplasm | 2.3.1.15 | WP_001877123.1 or (HMPREF1412_RS02725 and HMPREF1412_RS06705) | -
isoheptadecanoyl-1-acylglycerol-3-phosphate O-acyltransferase | 1-isoheptadecanoyl-sn-glycerol 3-phosphate (15-methyl-hexadecanoyl, iso-C17) + fa11coa, Iso-C17:0 CoA Isoheptadecanoyl-CoA => CoA + 1,2-diisoheptadecanoyl-sn-glycerol 3-phosphate (15-methyl-hexadecanoyl, iso-C17) | cytoplasm | 2.3.1.51 | HMPREF1412_RS03200 | -
isoheptadecanoyl-phosphatidate cytidylyltransferase | CTP + H+ + 1,2-diisoheptadecanoyl-sn-glycerol 3-phosphate (15-methyl-hexadecanoyl, iso-C17) => CDP-1,2-diisoheptadecanoylglycerol (15-methyl-hexadecanoyl, iso-C17) + Diphosphate | cytoplasm | 2.7.7.41 | WP_001949773.1 or HMPREF1412_RS06770 | -
isoheptadecanoyl-CDPdiacylglycerolsn-glycerol-3-phosphate 3-phosphatidyltransferase | CDP-1,2-diisoheptadecanoylglycerol (15-methyl-hexadecanoyl, iso-C17) + Glycerol 3-phosphate => CMP + H+ + Phosphatidylglycerophosphate (15-methyl-hexadecanoyl, iso-C17) | cytoplasm | 2.7.8.5 | WP_000866199.1 or HMPREF1412_RS0101925 | -
isoheptadecanoyl-Phosphatidylglycerophosphate phosphohydrolase | H2O + Phosphatidylglycerophosphate (15-methyl-hexadecanoyl, iso-C17) => Phosphatidylglycerol (15-methyl-hexadecanoyl, iso-C17) + phosphate | cytoplasm | 3.1.3.27 | WP_001949302.1 or HMPREF1412_RS09420 | -
isoheptadecanoyl-CDPdiacylglycerol-serine O-phosphatidyltransferase | CDP-1,2-diisoheptadecanoylglycerol (15-methyl-hexadecanoyl, iso-C17) + L-serine => CMP + H+ + Phosphatidylserine (15-methyl-hexadecanoyl, iso-C17) | cytoplasm | 2.7.8.8 | HMPREF1412_RS05305 or WP_001943164.1 | -
isoheptadecanoyl-phosphatidylserine decarboxylase | H+ + Phosphatidylserine (15-methyl-hexadecanoyl, iso-C17) => CO2 + Phosphatidylethanolamine (15-methyl-hexadecanoyl, iso-C17) | cytoplasm | 4.1.1.65 | WP_001949460.1 | -
isoheptadecanoyl-glycerol-3-phosphate O-acyltransferase | Glycerol 3-phosphate + fa11coa, Iso-C17:0 CoA Isoheptadecanoyl-CoA => 1-isoheptadecanoyl-sn-glycerol 3-phosphate (15-methyl-hexadecanoyl, iso-C17) + CoA | cytoplasm | 2.3.1.15 | WP_001877123.1 or (HMPREF1412_RS02725 and HMPREF1412_RS06705) | -
isohexadecanoyl-1-acylglycerol-3-phosphate O-acyltransferase | 1-isohexadecanoyl-sn-glycerol 3-phosphate (14-methyl-pentadecanoyl, iso-C16) + fa6coa,Iso-C16:0 CoA Isohexadecanoyl-CoA => CoA + H+ + 1,2-diisohexadecanoyl-sn-glycerol 3-phosphate (14-methyl-pentadecanoyl, iso-C16) | cytoplasm | 2.3.1.51 | HMPREF1412_RS03200 | -
isohexadecanoyl-phosphatidate cytidylyltransferase | CTP + H+ + 1,2-diisohexadecanoyl-sn-glycerol 3-phosphate (14-methyl-pentadecanoyl, iso-C16) => CDP-1,2-diisohexadecanoylglycerol (14-methyl-pentadecanoyl, iso-C16) + Diphosphate | cytoplasm | 2.7.7.41 | HMPREF1412_RS06770 or WP_001949773.1 | -
isohexadecanoyl-CDPdiacylglycerolsn-glycerol-3-phosphate 3-phosphatidyltransferase | CDP-1,2-diisohexadecanoylglycerol (14-methyl-pentadecanoyl, iso-C16) + Glycerol 3-phosphate => CMP + H+ + Phosphatidylglycerophosphate (14-methylpentadecanoyl, iso-C16) | cytoplasm | 2.7.8.5 | HMPREF1412_RS0101925 or WP_000866199.1 | -
isohexadecanoyl-Phosphatidylglycerophosphate phosphohydrolase | H2O + Phosphatidylglycerophosphate (14-methylpentadecanoyl, iso-C16) => Phosphatidylglycerol (14-methylpentadecanoyl, iso-C16) + phosphate | cytoplasm | 3.1.3.27 | HMPREF1412_RS09420 or WP_001949302.1 | -
isohexadecanoyl-CDPdiacylglycerol-serine O-phosphatidyltransferase | CDP-1,2-diisohexadecanoylglycerol (14-methyl-pentadecanoyl, iso-C16) + L-serine => CMP + H+ + Phosphatidylserine (14-methyl-pentadecanoyl, iso-C16) | cytoplasm | 2.7.8.8 | WP_001943164.1 or HMPREF1412_RS05305 | -
isohexadecanoyl-phosphatidylserine decarboxylase | H+ + Phosphatidylserine (14-methyl-pentadecanoyl, iso-C16) => CO2 + Phosphatidylethanolamine (14-methyl-pentadecanoyl, iso-C16) | cytoplasm | 4.1.1.65 | WP_001949460.1 | -
isohexadecanoyl-glycerol-3-phosphate O-acyltransferase | Glycerol 3-phosphate + H+ + fa6coa,Iso-C16:0 CoA Isohexadecanoyl-CoA => 1-isohexadecanoyl-sn-glycerol 3-phosphate (14-methyl-pentadecanoyl, iso-C16) + CoA | cytoplasm | 2.3.1.15 | WP_001877123.1 or (HMPREF1412_RS06705 and HMPREF1412_RS02725) | -
anteisopentadecanoyl-1-acylglycerol-3-phosphate O-acyltransferase | 1-anteisopentadecanoyl-sn-glycerol 3-phosphate (12-methyl-tetradecanoyl, anteiso-C15) + fa4coa,Anteiso-C15:0 CoA Anteisopentadecanoyl-CoA => CoA + H+ + 1,2-dianteisopentadecanoyl-sn-glycerol 3-phosphate (12-methyl-tetradecanoyl, anteiso-C15) | cytoplasm | 2.3.1.51 | HMPREF1412_RS03200 | -
anteisopentadecanoyl-phosphatidate cytidylyltransferase | CTP + H+ + 1,2-dianteisopentadecanoyl-sn-glycerol 3-phosphate (12-methyl-tetradecanoyl, anteiso-C15) => CDP-1,2-dianteisopentadecanoylglycerol (12-methyl-tetradecanoyl, anteiso-C15) + Diphosphate | cytoplasm | 2.7.7.41 | WP_001949773.1 or HMPREF1412_RS06770 | -
anteisopentadecanoyl-CDPdiacylglycerolsn-glycerol-3-phosphate 3-phosphatidyltransferase | CDP-1,2-dianteisopentadecanoylglycerol (12-methyl-tetradecanoyl, anteiso-C15) + Glycerol 3-phosphate => CMP + H+ + Phosphatidylglycerophosphate (12-methyl-tetradecanoyl, anteiso-C15) | cytoplasm | 2.7.8.5 | WP_000866199.1 or HMPREF1412_RS0101925 | -
anteisopentadecanoyl-Phosphatidylglycerophosphate phosphohydrolase | H2O + Phosphatidylglycerophosphate (12-methyl-tetradecanoyl, anteiso-C15) => Phosphatidylglycerol (12-methyl-tetradecanoyl, anteiso-C15) + phosphate | cytoplasm | 3.1.3.27 | WP_001949302.1 or HMPREF1412_RS09420 | -
anteisopentadecanoyl-CDPdiacylglycerol-serine O-phosphatidyltransferase | CDP-1,2-dianteisopentadecanoylglycerol (12-methyl-tetradecanoyl, anteiso-C15) + L-serine => CMP + H+ + Phosphatidylserine (12-methyl-tetradecanoyl, anteiso-C15) | cytoplasm | 2.7.8.8 | WP_001943164.1 or HMPREF1412_RS05305 | -
anteisopentadecanoyl-phosphatidylserine decarboxylase | H+ + Phosphatidylserine (12-methyl-tetradecanoyl, anteiso-C15) => CO2 + Phosphatidylethanolamine (12-methyl-tetradecanoyl, anteiso-C15) | cytoplasm | 4.1.1.65 | WP_001949460.1 | -
anteisopentadecanoyl-glycerol-3-phosphate O-acyltransferase | fa4coa,Anteiso-C15:0 CoA Anteisopentadecanoyl-CoA + Glycerol 3-phosphate + H+ => 1-anteisopentadecanoyl-sn-glycerol 3-phosphate (12-methyl-tetradecanoyl, anteiso-C15) + CoA | cytoplasm | 2.3.1.15 | WP_001877123.1 or (HMPREF1412_RS06705 and HMPREF1412_RS02725) | -
anteisoheptadecanoyl-1-acylglycerol-3-phosphate O-acyltransferase | 1-anteisoheptadecanoyl-sn-glycerol 3-phosphate (14-methyl-hexadecanoyl, anteiso-C17) + fa12coa,Anteiso-C17:0 CoA Anteisoheptadecanoyl-CoA => CoA + 1,2-dianteisoheptadecanoyl-sn-glycerol 3-phosphate (14-methyl-hexadecanoyl, anteiso-C17) | cytoplasm | 2.3.1.51 | HMPREF1412_RS03200 | -
anteisoheptadecanoyl-phosphatidate cytidylyltransferase | CTP + H+ + 1,2-dianteisoheptadecanoyl-sn-glycerol 3-phosphate (14-methyl-hexadecanoyl, anteiso-C17) => CDP-1,2-dianteisoheptadecanoylglycerol (14-methyl-hexadecanoyl, anteiso-C17) + Diphosphate | cytoplasm | 2.7.7.41 | HMPREF1412_RS06770 or WP_001949773.1 | -
anteisoheptadecanoyl-CDPdiacylglycerolsn-glycerol-3-phosphate 3-phosphatidyltransferase | CDP-1,2-dianteisoheptadecanoylglycerol (14-methyl-hexadecanoyl, anteiso-C17) + Glycerol 3-phosphate => CMP + H+ + Phosphatidylglycerophosphate (14-methyl-hexadecanoyl, anteiso-C17) | cytoplasm | 2.7.8.5 | HMPREF1412_RS0101925 or WP_000866199.1 | -
anteisoheptadecanoyl-Phosphatidylglycerophosphate phosphohydrolase | H2O + Phosphatidylglycerophosphate (14-methyl-hexadecanoyl, anteiso-C17) => Phosphatidylglycerol (14-methyl-hexadecanoyl, anteiso-C17) + phosphate | cytoplasm | 3.1.3.27 | WP_001949302.1 or HMPREF1412_RS09420 | -
anteisoheptadecanoyl-CDPdiacylglycerol-serine O-phosphatidyltransferase | CDP-1,2-dianteisoheptadecanoylglycerol (14-methyl-hexadecanoyl, anteiso-C17) + L-serine => CMP + H+ + Phosphatidylserine (14-methyl-hexadecanoyl, anteiso-C17) | cytoplasm | 2.7.8.8 | WP_001943164.1 or HMPREF1412_RS05305 | -
anteisoheptadecanoyl-phosphatidylserine decarboxylase | H+ + Phosphatidylserine (14-methyl-hexadecanoyl, anteiso-C17) => CO2 + Phosphatidylethanolamine (14-methyl-hexadecanoyl, anteiso-C17) | cytoplasm | 4.1.1.65 | WP_001949460.1 | -
anteisoheptadecanoyl-glycerol-3-phosphate O-acyltransferase | fa12coa,Anteiso-C17:0 CoA Anteisoheptadecanoyl-CoA + Glycerol 3-phosphate => 1-anteisoheptadecanoyl-sn-glycerol 3-phosphate (14-methyl-hexadecanoyl, anteiso-C17) + CoA | cytoplasm | 2.3.1.15 | WP_001877123.1 or (HMPREF1412_RS02725 and HMPREF1412_RS06705) | -
N-Acyl-L-amino-acid amidohydrolase | N-Acyl-L-amino acid + H2O <=> R total + H+ + L-2-Amino acid | cytoplasm | - | WP_001949770.1 | -
6-carboxyhexanoate-CoA ligase | ATP + CoA + Pimelate => AMP + Pimeloyl-CoA + Diphosphate | cytoplasm | 6.2.1.14 | - | -
Choline dehydrogenase (NADP) | Choline + NADP+ <=> betaine aldehyde + H+ + NADPH | cytoplasm | - | HMPREF1412_RS06900 or WP_025448456.1 or HMPREF1412_RS08370 | -
diacylglycerol kinase (n-C12:0) | 1,2-Diacyl-sn-glycerol (didodecanoyl, n-C12:0) + ATP => ADP + H+ + 1,2-didodecanoyl-sn-glycerol 3-phosphate | cytoplasm | 2.7.1.107 | WP_001949169.1 or HMPREF1412_RS06985 | -
CDP-diacylglycerol synthetase (n-C12:0) | CTP + H+ + 1,2-didodecanoyl-sn-glycerol 3-phosphate => CDP-1,2-didodecanoylglycerol + Diphosphate | cytoplasm | 2.7.7.41 | HMPREF1412_RS06770 or WP_001949773.1 | -
CDP-Diacylglycerol pyrophostatase (n-C12:0) | CDP-1,2-didodecanoylglycerol + H2O => CMP + 2 H+ + 1,2-didodecanoyl-sn-glycerol 3-phosphate | cytoplasm | 3.6.1.26 | HMPREF1412_RS09170 | -
Phosphatidylglycerol synthase (n-C12:0) | CDP-1,2-didodecanoylglycerol + Glycerol 3-phosphate => CMP + H+ + Phosphatidylglycerophosphate (didodecanoyl, n-C12:0) | cytoplasm | 2.7.8.5 | WP_000866199.1 or HMPREF1412_RS0101925 | -
phosphatidylglycerol phosphate phosphatase (n-C14:0) | H2O + Phosphatidylglycerophosphate (didodecanoyl, n-C12:0) => Phosphatidylglycerol (didodecanoyl, n-C12:0) + phosphate | cytoplasm | 3.1.3.27 | WP_001949302.1 or HMPREF1412_RS09420 | -
Phosphatidylserine syntase (n-C12:0) | CDP-1,2-didodecanoylglycerol + L-serine => CMP + H+ + phosphatidylserine (didodecanoyl, n-C12:0) | cytoplasm | 2.7.8.8 | WP_001943164.1 or HMPREF1412_RS05305 | -
Phosphatidylserine decarboxylase (n-C12:0) | H+ + phosphatidylserine (didodecanoyl, n-C12:0) => CO2 + phosphatidylethanolamine (didodecanoyl, n-C12:0) | cytoplasm | 4.1.1.65 | WP_001949460.1 | -
diacylglycerol kinase (n-C14:0) | 1,2-Diacyl-sn-glycerol (ditetradecanoyl, n-C14:0) + ATP => ADP + H+ + 1,2-ditetradecanoyl-sn-glycerol 3-phosphate | cytoplasm | 2.7.1.107 | HMPREF1412_RS06985 or WP_001949169.1 | -
diacylglycerol kinase (n-C14:1) | 1,2-Diacyl-sn-glycerol (ditetradec-7-enoyl, n-C14:1) + ATP => ADP + H+ + 1,2-ditetradec-7-enoyl-sn-glycerol 3-phosphate | cytoplasm | 2.7.1.107 | WP_001949169.1 or HMPREF1412_RS06985 | -
CDP-diacylglycerol synthetase (n-C14:1) | CTP + H+ + 1,2-ditetradec-7-enoyl-sn-glycerol 3-phosphate => CDP-1,2-ditetradec-7-enoylglycerol + Diphosphate | cytoplasm | 2.7.7.41 | WP_001949773.1 or HMPREF1412_RS06770 | -
CDP-Diacylglycerol pyrophostatase (n-C14:1) | CDP-1,2-ditetradec-7-enoylglycerol + H2O => CMP + 2 H+ + 1,2-ditetradec-7-enoyl-sn-glycerol 3-phosphate | cytoplasm | 3.6.1.26 | HMPREF1412_RS09170 | -
Phosphatidylglycerol synthase (n-C14:1) | CDP-1,2-ditetradec-7-enoylglycerol + Glycerol 3-phosphate => CMP + H+ + Phosphatidylglycerophosphate (ditetradec-7-enoyl, n-C14:1) | cytoplasm | 2.7.8.5 | WP_000866199.1 or HMPREF1412_RS0101925 | -
phosphatidylglycerol phosphate phosphatase (n-C14:1) | H2O + Phosphatidylglycerophosphate (ditetradec-7-enoyl, n-C14:1) => Phosphatidylglycerol (ditetradec-7-enoyl, n-C14:1) + phosphate | cytoplasm | 3.1.3.27 | HMPREF1412_RS09420 or WP_001949302.1 | -
Phosphatidylserine syntase (n-C14:1) | CDP-1,2-ditetradec-7-enoylglycerol + L-serine => CMP + H+ + phosphatidylserine (ditetradec-7-enoyl, n-C14:1) | cytoplasm | 2.7.8.8 | WP_001943164.1 or HMPREF1412_RS05305 | -
Phosphatidylserine decarboxylase (n-C14:1) | H+ + phosphatidylserine (ditetradec-7-enoyl, n-C14:1) => CO2 + phosphatidylethanolamine (ditetradec-7-enoyl, n-C14:1) | cytoplasm | 4.1.1.65 | WP_001949460.1 | -
diacylglycerol kinase (n-C16:0) | 1,2-Diacyl-sn-glycerol (dihexadecanoyl, n-C16:0) + ATP => ADP + H+ + 1,2-dihexadecanoyl-sn-glycerol 3-phosphate | cytoplasm | 2.7.1.107 | WP_001949169.1 or HMPREF1412_RS06985 | -
diacylglycerol kinase (n-C16:1) | 1,2-Diacyl-sn-glycerol (dihexadec-9-enoyl, n-C16:1) + ATP => ADP + H+ + 1,2-dihexadec-9-enoyl-sn-glycerol 3-phosphate | cytoplasm | 2.7.1.107 | HMPREF1412_RS06985 or WP_001949169.1 | -
CDP-diacylglycerol synthetase (n-C16:1) | CTP + H+ + 1,2-dihexadec-9-enoyl-sn-glycerol 3-phosphate => CDP-1,2-dihexadec-9-enoylglycerol + Diphosphate | cytoplasm | 2.7.7.41 | WP_001949773.1 or HMPREF1412_RS06770 | -
CDP-Diacylglycerol pyrophostatase (n-C16:1) | CDP-1,2-dihexadec-9-enoylglycerol + H2O => CMP + 2 H+ + 1,2-dihexadec-9-enoyl-sn-glycerol 3-phosphate | cytoplasm | 3.6.1.26 | HMPREF1412_RS09170 | -
Phosphatidylglycerol synthase (n-C16:1) | CDP-1,2-dihexadec-9-enoylglycerol + Glycerol 3-phosphate => CMP + H+ + Phosphatidylglycerophosphate (dihexadec-9-enoyl, n-C16:1) | cytoplasm | 2.7.8.5 | HMPREF1412_RS0101925 or WP_000866199.1 | -
phosphatidylglycerol phosphate phosphatase (n-C16:1) | H2O + Phosphatidylglycerophosphate (dihexadec-9-enoyl, n-C16:1) => Phosphatidylglycerol (dihexadec-9-enoyl, n-C16:1) + phosphate | cytoplasm | 3.1.3.27 | HMPREF1412_RS09420 or WP_001949302.1 | -
Phosphatidylserine syntase (n-C16:1) | CDP-1,2-dihexadec-9-enoylglycerol + L-serine => CMP + H+ + phosphatidylserine (dihexadec-9-enoyl, n-C16:1) | cytoplasm | 2.7.8.8 | WP_001943164.1 or HMPREF1412_RS05305 | -
Phosphatidylserine decarboxylase (n-C16:1) | H+ + phosphatidylserine (dihexadec-9-enoyl, n-C16:1) => CO2 + phosphatidylethanolamine (dihexadec-9enoyl, n-C16:1) | cytoplasm | 4.1.1.65 | WP_001949460.1 | -
diacylglycerol kinase (n-C18:0) | 1,2-Diacyl-sn-glycerol (dioctadecanoyl, n-C18:0) + ATP => ADP + H+ + 1,2-dioctadecanoyl-sn-glycerol 3-phosphate | cytoplasm | 2.7.1.107 | HMPREF1412_RS06985 or WP_001949169.1 | -
diacylglycerol kinase (n-C18:1) | 1,2-Diacyl-sn-glycerol (dioctadec-11-enoyl, n-C18:1) + ATP => ADP + H+ + 1,2-dioctadec-11-enoyl-sn-glycerol 3-phosphate | cytoplasm | 2.7.1.107 | HMPREF1412_RS06985 or WP_001949169.1 | -
CDP-diacylglycerol synthetase (n-C18:1) | CTP + H+ + 1,2-dioctadec-11-enoyl-sn-glycerol 3-phosphate => CDP-1,2-dioctadec-11-enoylglycerol + Diphosphate | cytoplasm | 2.7.7.41 | WP_001949773.1 or HMPREF1412_RS06770 | -
CDP-Diacylglycerol pyrophostatase (n-C18:1) | CDP-1,2-dioctadec-11-enoylglycerol + H2O => CMP + 2 H+ + 1,2-dioctadec-11-enoyl-sn-glycerol 3-phosphate | cytoplasm | 3.6.1.26 | HMPREF1412_RS09170 | -
Phosphatidylglycerol synthase (n-C18:1) | CDP-1,2-dioctadec-11-enoylglycerol + Glycerol 3-phosphate => CMP + H+ + Phosphatidylglycerophosphate (dioctadec-11-enoyl, n-C18:1) | cytoplasm | 2.7.8.5 | HMPREF1412_RS0101925 or WP_000866199.1 | -
phosphatidylglycerol phosphate phosphatase (n-C18:1) | H2O + Phosphatidylglycerophosphate (dioctadec-11-enoyl, n-C18:1) => Phosphatidylglycerol (dioctadec-11-enoyl, n-C18:1) + phosphate | cytoplasm | 3.1.3.27 | HMPREF1412_RS09420 or WP_001949302.1 | -
Phosphatidylserine syntase (n-C18:1) | CDP-1,2-dioctadec-11-enoylglycerol + L-serine => CMP + H+ + phosphatidylserine (dioctadec-11-enoyl, n-C18:1) | cytoplasm | 2.7.8.8 | HMPREF1412_RS05305 or WP_001943164.1 | -
Phosphatidylserine decarboxylase (n-C18:1) | H+ + phosphatidylserine (dioctadec-11-enoyl, n-C18:1) => CO2 + phosphatidylethanolamine (dioctadec-11-enoyl, n-C18:1) | cytoplasm | 4.1.1.65 | WP_001949460.1 | -
Ethanolamine-Phosphate Cytidylyltransferase | (2-Aminoethyl)phosphonate + CTP + H+ => CMP-2-aminoethylphosphonate + Diphosphate | cytoplasm | 2.7.7.14 | HMPREF1412_RS09735 | -
glycerol-3-phosphate acyltransferase (C12:0) | Dodecanoyl-ACP (n-C12:0ACP) + Glycerol 3-phosphate => 1-acyl-sn-glycerol 3-phosphate(2-) + acyl carrier protein | cytoplasm | 2.3.1.15 | WP_001877123.1 or (HMPREF1412_RS06705 and HMPREF1412_RS02725) | -
1-tetradecanoyl-sn-glycerol 3-phosphate O-acyltransferase (n-C12:0) | 1-acyl-sn-glycerol 3-phosphate(2-) + Dodecanoyl-ACP (n-C12:0ACP) => acyl carrier protein + 1,2-didodecanoyl-sn-glycerol 3-phosphate | cytoplasm | 2.3.1.51 | HMPREF1412_RS03200 | -
glycerol-3-phosphate acyltransferase (C14:0) | Glycerol 3-phosphate + Myristoyl-ACP (n-C14:0ACP) => 1-tetradecanoyl-sn-glycerol 3-phosphate + acyl carrier protein | cytoplasm | 2.3.1.15 | WP_001877123.1 or (HMPREF1412_RS02725 and HMPREF1412_RS06705) | -
1-tetradecanoyl-sn-glycerol 3-phosphate O-acyltransferase (n-C14:0) | 1-tetradecanoyl-sn-glycerol 3-phosphate + Myristoyl-ACP (n-C14:0ACP) => acyl carrier protein + 1,2-ditetradecanoyl-sn-glycerol 3-phosphate | cytoplasm | 2.3.1.51 | HMPREF1412_RS03200 | -
glycerol-3-phosphate acyltransferase (C14:1) | Glycerol 3-phosphate + cis-tetradec-7-enoyl-[acyl-carrier protein] (n-C14:1) => 1-tetradec-7-enoyl-sn-glycerol 3-phosphate + acyl carrier protein | cytoplasm | 2.3.1.15 | WP_001877123.1 or (HMPREF1412_RS06705 and HMPREF1412_RS02725) | -
1-tetradec-7-enoyl-sn-glycerol 3-phosphate O-acyltransferase (n-C14:1) | 1-tetradec-7-enoyl-sn-glycerol 3-phosphate + cis-tetradec-7-enoyl-[acyl-carrier protein] (n-C14:1) => acyl carrier protein + 1,2-ditetradec-7-enoyl-sn-glycerol 3-phosphate | cytoplasm | 2.3.1.51 | HMPREF1412_RS03200 | -
glycerol-3-phosphate acyltransferase (C16:0) | Glycerol 3-phosphate + Palmitoyl-ACP (n-C16:0ACP) => 1-hexadecanoyl-sn-glycerol 3-phosphate + acyl carrier protein | cytoplasm | 2.3.1.15 | WP_001877123.1 or (HMPREF1412_RS02725 and HMPREF1412_RS06705) | -
1-hexadecanoyl-sn-glycerol 3-phosphate O-acyltransferase (n-C16:0) | 1-hexadecanoyl-sn-glycerol 3-phosphate + Palmitoyl-ACP (n-C16:0ACP) => acyl carrier protein + 1,2-dihexadecanoyl-sn-glycerol 3-phosphate | cytoplasm | 2.3.1.51 | HMPREF1412_RS03200 | -
glycerol-3-phosphate acyltransferase (C16:1) | Glycerol 3-phosphate + cis-hexadec-9-enoyl-[acyl-carrier protein] (n-C16:1) => 1-hexadec-9-enoyl-sn-glycerol 3-phosphate + acyl carrier protein | cytoplasm | 2.3.1.15 | WP_001877123.1 or (HMPREF1412_RS02725 and HMPREF1412_RS06705) | -
1-hexadec-7-enoyl-sn-glycerol 3-phosphate O-acyltransferase (n-C16:1) | 1-hexadec-9-enoyl-sn-glycerol 3-phosphate + cis-hexadec-9-enoyl-[acyl-carrier protein] (n-C16:1) => acyl carrier protein + 1,2-dihexadec-9-enoyl-sn-glycerol 3-phosphate | cytoplasm | 2.3.1.51 | HMPREF1412_RS03200 | -
glycerol-3-phosphate acyltransferase (C18:0) | Glycerol 3-phosphate + Octadecanoyl-ACP (n-C18:0ACP) => 1-octadecanoyl-sn-glycerol 3-phosphate + acyl carrier protein | cytoplasm | 2.3.1.15 | WP_001877123.1 or (HMPREF1412_RS06705 and HMPREF1412_RS02725) | -
1-octadecanoyl-sn-glycerol 3-phosphate O-acyltransferase (n-C18:0) | 1-octadecanoyl-sn-glycerol 3-phosphate + Octadecanoyl-ACP (n-C18:0ACP) => acyl carrier protein + 1,2-dioctadecanoyl-sn-glycerol 3-phosphate | cytoplasm | 2.3.1.51 | HMPREF1412_RS03200 | -
glycerol-3-phosphate acyltransferase (C18:1) | Glycerol 3-phosphate + cis-octadec-11-enoyl-[acyl-carrier protein] (n-C18:1) => 1-octadec-11-enoyl-sn-glycerol 3-phosphate + acyl carrier protein | cytoplasm | 2.3.1.15 | WP_001877123.1 or (HMPREF1412_RS02725 and HMPREF1412_RS06705) | -
1-octadec-7-enoyl-sn-glycerol 3-phosphate O-acyltransferase (n-C18:1) | 1-octadec-11-enoyl-sn-glycerol 3-phosphate + cis-octadec-11-enoyl-[acyl-carrier protein] (n-C18:1) => acyl carrier protein + 1,2-dioctadec-11-enoyl-sn-glycerol 3-phosphate | cytoplasm | 2.3.1.51 | HMPREF1412_RS03200 | -
Glycerol-3-Phosphate Dehydrogenase (NAD) | Glycerol 3-phosphate + NAD+ <=> Dihydroxyacetone phosphate + H+ + NADH | cytoplasm | 1.1.1.94 | HMPREF1412_RS07700 or HMPREF1412_RS07700 | -
glycerol-3-phosphate dehydrogenase (NADP) | Glycerol 3-phosphate + NADP+ => Dihydroxyacetone phosphate + H+ + NADPH | cytoplasm | 1.1.1.94 | HMPREF1412_RS07700 or HMPREF1412_RS07700 | -
Phosphatidylcholine:Sterol O-Acyltransferase | cholesterol + Phosphatidylcholine => lysophosphatidylcholine + cholesterol ester | cytoplasm | 2.3.1.43 | HMPREF1412_RS03850 | -
Lysolecithin 2,3-acylmutase | 2-Acyl-Sn-Glycero-3-Phosphocholine <=> lysophosphatidylcholine | cytoplasm | - | HMPREF1412_RS04740 or WP_001950217.1 or HMPREF1412_RS08335 | -
anteisoheptadecanoyl-Diacylglycerol kinase | 1,2-Dianteisoheptadecanoyl-sn-glycerol + ATP => ADP + H+ + 1,2-dianteisoheptadecanoyl-sn-glycerol 3-phosphate (14-methyl-hexadecanoyl, anteiso-C17) | cytoplasm | 2.7.1.107 | WP_001949169.1 or HMPREF1412_RS06985 | -
anteisopentadecanoyl-Diacylglycerol kinase | 1,2-Dianteisopentadecanoyl-sn-glycerol + ATP => ADP + H+ + 1,2-dianteisopentadecanoyl-sn-glycerol 3-phosphate (12-methyl-tetradecanoyl, anteiso-C15) | cytoplasm | 2.7.1.107 | WP_001949169.1 or HMPREF1412_RS06985 | -
isoheptadecanoyl-Diacylglycerol kinase | 1,2-Diisoheptadecanoyl-sn-glycerol + ATP => ADP + H+ + 1,2-diisoheptadecanoyl-sn-glycerol 3-phosphate (15-methyl-hexadecanoyl, iso-C17) | cytoplasm | 2.7.1.107 | HMPREF1412_RS06985 or WP_001949169.1 | -
isohexadecanoyl-Diacylglycerol kinase | 1,2-Diisohexadecanoyl-sn-glycerol + ATP => ADP + H+ + 1,2-diisohexadecanoyl-sn-glycerol 3-phosphate (14-methyl-pentadecanoyl, iso-C16) | cytoplasm | 2.7.1.107 | WP_001949169.1 or HMPREF1412_RS06985 | -
isopentadecanoyl-Diacylglycerol kinase | 1,2-Diisopentadecanoyl-sn-glycerol + ATP => ADP + H+ + 1,2-diisopentadecanoyl-sn-glycerol 3-phosphate (13-methyl-tetradecanoyl, iso-C15) | cytoplasm | 2.7.1.107 | WP_001949169.1 or HMPREF1412_RS06985 | -
isotetradecanoyl-Diacylglycerol kinase | 1,2-Diisotetradecanoyl-sn-glycerol + ATP => ADP + H+ + 1,2-diisotetradecanoyl-sn-glycerol 3-phosphate (12-methyl-tridecanoyl, iso-C14) | cytoplasm | 2.7.1.107 | WP_001949169.1 or HMPREF1412_RS06985 | -
CTP:N-methylethanolamine-phosphate cytidylyltransferase | N-methylethanolaminium phosphate(1-) + CTP + H+ <=> CDP-N-methylethanolamine + Diphosphate | cytoplasm | - | HMPREF1412_RS05050 | -
Phosphoethanolamine Cytidyltransferase | CTP + O-phosphonatoethanaminium(1-) + H+ => CDP-ethanolamine(1-) + Diphosphate | cytoplasm | 2.7.7.14 | HMPREF1412_RS09735 | -
Alkyl Acylglycerol Phosphoethanolamine Transferase | 1-alkyl 2-acylglycerol + CDP-ethanolamine(1-) + H+ => 1-alkyl 2-acylglycerol 3-phosphoethanolamine + CMP + H2O | cytoplasm | - | WP_001948562.1 or HMPREF1412_RS03015 | -

Subsystem: Glycerophospholipid metabolism